Organism: Saccharomyces cerevisiae
Category: Metabolite Pathway / Metabolic

Summary
The biosynthesis of cardiolipin (CL) begins in the endoplasmic reticulum. Glycerone phosphate interacts with an NADPH resulting in the release of NADP and glycerol 3-phosphate. Glycerol 3-phosphate reacts with glycerol-3-phosphate O-acyltransferase resulting in the release of 1-acyl-sn-glycerol 3-phosphate (lysophosphatidic acid or LysoPA). The resulting compound reacts with an acyl-CoA via lysophosphatidate acyltransferase, resulting in the release of a phosphatidic acid (PA or 1,2-diacyl-sn-glycerol 3-phosphate). Phosphatidic acid is transported to the mitochondrial outer membrane. Once in, it gets transported into the mitochondrial inner membrane. The phosphatidic acid reacts with cytidine triphosphate through a phosphatidate cytidyltransferase resulting in the release of a CDP-diacylglycerol (CDP-DG). The resulting compound reacts with a glycerol 3-phosphate through a CDP-diacylglycerol-glycerol-3-phosphate 3-phosphatidyltransferase resulting in the release of cytidine monophosphate and phosphatidylglycerophosphate (PGP). PGP reacts with phosphatidylglycerophosphatase GEP4 resulting in the release of phosphatidylglycerol (PG). PG reacts with a CDP-DG through a cardiolipin synthase resulting in the release of CL and cytidine monophosphate. Cardiolipin remodelling begins with the removal of an acyl chain to form 1-monolysocardiolipin (1-MLCL) via the lipase Cld1p. This is followed by the enzyme Taz1p transferring an acyl chain from a phospholipid (e.g. phosphatidylcholine) to reform cardiolipin.

Proteins
Glycerol-3-phosphate O-acyltransferase 2 (GPT2, P36148); Glycerol-3-phosphate O-acyltransferase 1 (SCT1, P32784); acyl-CoA:lyso-phospholipid acyltransferase (ALE1, Q08548); Probable 1-acyl-sn-glycerol-3-phosphate acyltransferase (SLC1, P33333); Lipase 4 (TGL4, P36165); Lysophosphatidic acid:oleoyl-CoA acyltransferase 1 (LOA1, Q06508); Lipase 5 (TGL5, Q12043); CDP-diacylglycerol--glycerol-3-phosphate 3-phosphatidyltransferase (PGS1, P25578); Phosphatidate cytidylyltransferase, mitochondrial (TAM41, P53230); Phosphatidylglycerophosphatase GEP4, mitochondrial (GEP4, P38812); Protein UPS1, mitochondrial (UPS1, Q05776); Mitochondrial distribution and morphology protein 34 (MDM34, P53083); Phosphatidate cytidylyltransferase (CDS1, P38221); Mitochondrial distribution and morphology protein 35 (MDM35, O60200); Maintenance of mitochondrial morphology protein 1 (MMM1, P41800); Mitochondrial distribution and morphology protein 10 (MDM10, P18409); Mitochondrial distribution and morphology protein 12 (MDM12, Q92328); Cardiolipin synthase (CMP-forming) (CRD1, Q07560); lipase Cldp1 (CENPK1137D_3078, N1P9W4); transacylase Taz1p (CENPK1137D_1833, N1NWI7)

Metabolites
(2E)-Hexadecenoyl-CoA; 1-MLCL(0:0/16:0/16:0/16:0); 1-palmitoylglycerol 3-phosphate; 2-MLCL(16:0/16:0/16:0/0:0); CDP-DG(14:1(11Z)/15:0); CDP-DG(16:0/16:0); CL(14:1(11Z)/15:0/15:1(11Z)/22:1(11Z)); Coenzyme A; Cytidine monophosphate; Cytidine triphosphate; Glycerol 3-phosphate; Glycerone phosphate; Hydrogen Ion; NADP; NADPH; PA(14:1(11Z)/15:0); PG(16:0/16:0); PGP(16:0/16:0); Palmityl-CoA; Phosphate; Pyrophosphate; Water

Reactions and transport
1. Hydrogen Ion + Glycerone phosphate + NADPH => NADP + Glycerol 3-phosphate
2. (2E)-Hexadecenoyl-CoA + Glycerol 3-phosphate => Coenzyme A + 1-palmitoylglycerol 3-phosphate; catalyst: Glycerol-3-phosphate O-acyltransferase (GPT2, SCT1)
3. Palmityl-CoA + 1-palmitoylglycerol 3-phosphate => Coenzyme A + PA(14:1(11Z)/15:0); catalyst: oleoyl-CoA: lysophosphatidate acyltransferase (LOA1, ALE1, TGL4, SLC1, TGL5)
4. Transport: PA(14:1(11Z)/15:0) [Mitochondrial Outer Membrane] => PA(14:1(11Z)/15:0) [Inner Membrane]; transporter: Ups1/Mdm35p heterodimer (UPS1, MDM35)
5. Transport: PA(14:1(11Z)/15:0) [Endoplasmic Reticulum] => PA(14:1(11Z)/15:0) [Mitochondrial Outer Membrane]; transporter: ERMES COMPLEX (MMM1, MDM12, MDM10, MDM34)
6. Cytidine triphosphate + Hydrogen Ion + PA(14:1(11Z)/15:0) => CDP-DG(14:1(11Z)/15:0) + Pyrophosphate; catalyst: Phosphatidate cytidylyltransferase (CDS1, TAM41); EC 2.7.7.41
7. CDP-DG(14:1(11Z)/15:0) + Glycerol 3-phosphate => Cytidine monophosphate + PGP(16:0/16:0) + Hydrogen Ion; catalyst: CDP-diacylglycerol--glycerol-3-phosphate 3-phosphatidyltransferase (PGS1); EC 2.7.8.5
8. Water + PGP(16:0/16:0) => PG(16:0/16:0) + Phosphate; catalyst: Phosphatidylglycerophosphatase GEP4, mitochondrial (GEP4); EC 3.1.3.27
9. PG(16:0/16:0) + CDP-DG(16:0/16:0) => Cytidine monophosphate + CL(14:1(11Z)/15:0/15:1(11Z)/22:1(11Z)) + Hydrogen Ion; catalyst: Cardiolipin synthase (CMP-forming) (CRD1); EC 2.7.8.41
10. CL(14:1(11Z)/15:0/15:1(11Z)/22:1(11Z)) => CL(14:1(11Z)/15:0/15:1(11Z)/22:1(11Z)) (the change is not specified)
11. CL(14:1(11Z)/15:0/15:1(11Z)/22:1(11Z)) => 1-MLCL(0:0/16:0/16:0/16:0); catalyst: lipase Cldp1 (CENPK1137D_3078)
12. 1-MLCL(0:0/16:0/16:0/16:0) => 2-MLCL(16:0/16:0/16:0/0:0)
13. 2-MLCL(16:0/16:0/16:0/0:0) => 2-MLCL(16:0/16:0/16:0/0:0) (the change is not specified)
14. 2-MLCL(16:0/16:0/16:0/0:0) => CL(14:1(11Z)/15:0/15:1(11Z)/22:1(11Z)); catalyst: transacylase Taz1p (CENPK1137D_1833)

References
PMID 8196651, PMID 7961476, PMID 15210723, PMID 7476212, PMID 8789261, PMID 9169874, PMID 11544256, PMID 8196765, PMID 24374639, PMID 7608137, PMID 1332308, PMID 8972579, PMID 8203164

Pathway: Cardiolipin Biosynthesis CL(14:1(11Z)/15:0/15:1(11Z)/22:1(11Z)) (SMP0008858, PW009716)